A KEGG organism pathway
Organism: Serratia sp. HRI (Prokaryotes > Bacteria > Enterobacteria > Serratia)
Genes are placed on KEGG's reference pathway by orthology. The organism may not use every step.
Only part of this genome's gene assignments is listed here. (part 7 of 9)

## Further reactions
* 4-Hydroxyphenylacetate <=> 3,4-Dihydroxyphenylacetate. 4-Hydroxyphenylacetate + Oxygen + NADH + H+ <=> 3,4-Dihydroxyphenylacetate + NAD+ + H2O (R02698, EC 1.14.14.9). Catalysed by 4-hydroxyphenylacetate 3-monooxygenase: hpaB (GF111_09925); flavin reductase (NADH): hpaC.
* Mandelonitrile <=> Prunasin. Prunasin + H2O <=> Mandelonitrile + D-Glucose (R02558, EC 3.2.1.21). Catalysed by beta-glucosidase: bglX (GF111_05740).
* Prunasin <=> Amygdalin. Prunasin + D-Glucose <=> Amygdalin + H2O (R02985, EC 3.2.1.21). Catalysed by beta-glucosidase: bglX.
* Quercetin <=> Isoquercitrin. Isoquercitrin + H2O <=> Quercetin + beta-D-Glucose (R13065, EC 3.2.1.21). Catalysed by beta-glucosidase: bglX.
* 4-Coumaryl alcohol <=> p-Hydroxyphenyl lignin (R04007, EC 1.11.1.21). Catalysed by catalase-peroxidase: katG.
* Coniferyl alcohol <=> Guaiacyl lignin (R02596, EC 1.11.1.21). Catalysed by catalase-peroxidase: katG.
* Sinapyl alcohol <=> Syringyl lignin (R03919, EC 1.11.1.21). Catalysed by catalase-peroxidase: katG.
* Itaconate <=> Itaconyl-CoA. ATP + Itaconate + CoA <=> ADP + Orthophosphate + Itaconyl-CoA (R02404, EC 6.2.1.5). Catalysed by succinyl-CoA synthetase alpha subunit: sucD; succinyl-CoA synthetase beta subunit: sucC.
* Glycerone phosphate <=> Methylglyoxal. Glycerone phosphate <=> Methylglyoxal + Orthophosphate (R01016, EC 4.2.3.3). Catalysed by methylglyoxal synthase: GF111_03615.
* 2-Deoxy-5-keto-D-gluconic acid 6-phosphate <=> 2-Deoxy-5-keto-D-gluconic acid. 2-Deoxy-5-keto-D-gluconic acid + ATP <=> 2-Deoxy-5-keto-D-gluconic acid 6-phosphate + ADP (R05661, EC 2.7.1.92). Catalysed by 5-dehydro-2-deoxygluconokinase: iolC (GF111_14100).
* D-Ribulose 5-phosphate <=> D-Ribulose. ATP + D-Ribulose <=> ADP + D-Ribulose 5-phosphate (R01526, EC 2.7.1.47). Catalysed by D-ribulokinase: GF111_13895.
* GTP <=> GMP. GTP + H2O <=> GMP + Diphosphate (R00426, EC 3.6.1.9). Catalysed by nucleoside triphosphate diphosphatase: mazG.
* GTP <=> Guanosine 3'-diphosphate 5'-triphosphate. ATP + GTP <=> AMP + Guanosine 3'-diphosphate 5'-triphosphate (R00429, EC 2.7.6.5). Catalysed by GTP pyrophosphokinase: relA (GF111_09105); GTP diphosphokinase / guanosine-3',5'-bis(diphosphate) 3'-diphosphatase: spoT (GF111_13220).
* Guanosine 3'-diphosphate 5'-triphosphate <=> Guanosine 3',5'-bis(diphosphate). Guanosine 3'-diphosphate 5'-triphosphate + H2O <=> Guanosine 3',5'-bis(diphosphate) + Orthophosphate (R03409, EC 3.6.1.11, 3.6.1.40). Catalysed by exopolyphosphatase / guanosine-5'-triphosphate,3'-diphosphate pyrophosphatase: ppx (GF111_12200), ppx (GF111_19370).
* Guanosine 3',5'-bis(diphosphate) <=> GDP. Guanosine 3',5'-bis(diphosphate) + H2O <=> GDP + Diphosphate (R00336, EC 3.1.7.2). Catalysed by GTP diphosphokinase / guanosine-3',5'-bis(diphosphate) 3'-diphosphatase: spoT.
* GDP <=> GTP. GTP + Pyruvate <=> GDP + Phosphoenolpyruvate (R00430, EC 2.7.1.40). Catalysed by pyruvate kinase: pykF, pyk.
* GTP <=> 3',5'-Cyclic GMP. GTP <=> 3',5'-Cyclic GMP + Diphosphate (R00434, EC 4.6.1.1). Catalysed by adenylate cyclase, class 1: GF111_12065.
* 3',5'-Cyclic GMP <=> GMP. 3',5'-Cyclic GMP + H2O <=> GMP (R01234, EC 3.1.4.17). Catalysed by 3',5'-cyclic-nucleotide phosphodiesterase: GF111_06440.
* GMP <=> Guanosine. ATP + Guanosine <=> ADP + GMP (R01228, EC 2.7.1.73). Catalysed by inosine kinase: GF111_07495.
* Guanine <=> GMP. GMP + Diphosphate <=> Guanine + 5-Phospho-alpha-D-ribose 1-diphosphate (R01229, EC 2.4.2.22, 2.4.2.8). Catalysed by hypoxanthine phosphoribosyltransferase: hpt (GF111_16800); xanthine phosphoribosyltransferase: gpt (GF111_08460).
* Xanthine <=> Xanthosine 5'-phosphate. Xanthosine 5'-phosphate + Diphosphate <=> Xanthine + 5-Phospho-alpha-D-ribose 1-diphosphate (R02142, EC 2.4.2.22, 2.4.2.8). Catalysed by hypoxanthine phosphoribosyltransferase: hpt; xanthine phosphoribosyltransferase: gpt.
* Xanthosine 5'-phosphate <=> Xanthosine. Xanthosine 5'-phosphate + H2O <=> Xanthosine + Orthophosphate (R02719, EC 3.1.3.5). Catalysed by 5'-nucleotidase: GF111_06575; 5'/3'-nucleotidase: surE; 5'-nucleotidase / UDP-sugar diphosphatase: ushA.
* Xanthosine <=> Xanthine. Xanthosine + Orthophosphate <=> Xanthine + alpha-D-Ribose 1-phosphate (R02297, EC 2.4.2.1). Catalysed by purine-nucleoside phosphorylase: xapA; purine-nucleoside phosphorylase: deoD; purine/pyrimidine-nucleoside phosphorylase: ppnP.
* dGTP <=> dGMP. dGTP + H2O <=> dGMP + Diphosphate (R01855, EC 3.6.1.-). Catalysed by XTP/dITP diphosphohydrolase: GF111_16630.
* dGTP <=> Deoxyguanosine. dGTP + H2O <=> Deoxyguanosine + Triphosphate (R01856, EC 3.1.5.1). Catalysed by dGTPase: dgt (GF111_09125).
* Deoxyguanosine <=> dGMP. dGMP + H2O <=> Deoxyguanosine + Orthophosphate (R01968, EC 3.1.3.5, 3.1.3.89). Catalysed by 5'-nucleotidase: GF111_06575; 5'/3'-nucleotidase: surE; 5'-deoxynucleotidase: yfbR (GF111_20615); 5'-nucleotidase / UDP-sugar diphosphatase: ushA.
* Deoxyguanosine <=> Guanine. Deoxyguanosine + Orthophosphate <=> Guanine + 2-Deoxy-D-ribose 1-phosphate (R01969, EC 2.4.2.1). Catalysed by purine-nucleoside phosphorylase: xapA; purine-nucleoside phosphorylase: deoD.
* GTP <=> dGTP. GTP + Formate <=> dGTP + CO2 + H2O (R11633, EC 1.1.98.6). Catalysed by ribonucleoside-triphosphate reductase (formate): nrdD (GF111_10605).
* Dihydrofolate <=> Folate. Dihydrofolate + NAD+ <=> Folate + NADH + H+ (R02235, EC 1.5.1.3). Catalysed by dihydrofolate reductase: folA.
* Folate <=> Tetrahydrofolate. Tetrahydrofolate + 2 NAD+ <=> Folate + 2 NADH + 2 H+ (R00937, EC 1.5.1.3). Catalysed by dihydrofolate reductase: folA.
* Tetrahydrofolate <=> 10-Formyltetrahydrofolate. 10-Formyltetrahydrofolate + H2O <=> Formate + Tetrahydrofolate (R00944, EC 3.5.1.10). Catalysed by formyltetrahydrofolate deformylase: purU (GF111_24670).
* Folinic acid <=> 5,10-Methenyltetrahydrofolate. ATP + Folinic acid + H+ <=> ADP + Orthophosphate + 5,10-Methenyltetrahydrofolate (R02301, EC 6.3.3.2). Catalysed by 5-formyltetrahydrofolate cyclo-ligase: GF111_17215.
* Tetrahydrofolate <=> 10-Formyltetrahydrofolate. L-Methionyl-tRNA + 10-Formyltetrahydrofolate <=> Tetrahydrofolate + N-Formylmethionyl-tRNA (R03940, EC 2.1.2.9). Catalysed by methionyl-tRNA formyltransferase: fmt (GF111_14925).
* Tetrahydrofolate <=> 5,10-Methenyltetrahydrofolate. 5'-Phosphoribosylglycinamide + 5,10-Methenyltetrahydrofolate + H2O <=> 5'-Phosphoribosyl-N-formylglycinamide + Tetrahydrofolate (R04326, EC 2.1.2.2). Catalysed by phosphoribosylglycinamide formyltransferase 1: purN.
* Folate <=> Tetrahydrofolate. Tetrahydrofolate + 2 NADP+ <=> Folate + 2 NADPH + 2 H+ (R00940, EC 1.5.1.3). Catalysed by dihydrofolate reductase: folA.
* Dihydrofolate <=> Folate. Dihydrofolate + NADP+ <=> Folate + NADPH + H+ (R02236, EC 1.5.1.3). Catalysed by dihydrofolate reductase: folA.
* Thiosulfate <=> Sulfite. Thiosulfate + Cyanide ion <=> Sulfite + Thiocyanate (R01931, EC 2.8.1.1). Catalysed by thiosulfate/3-mercaptopyruvate sulfurtransferase: sseA; thiosulfate sulfurtransferase: glpE (GF111_14260).
* P1,P4-Bis(5'-adenosyl)tetraphosphate <=> ADP. P1,P4-Bis(5'-adenosyl)tetraphosphate + H2O <=> 2 ADP (R00125, EC 3.6.1.41). Catalysed by bis(5'-nucleosyl)-tetraphosphatase (symmetrical): apaH (GF111_09465).
* AMP <=> Adenine. AMP + H2O <=> Adenine + D-Ribose 5-phosphate (R00182, EC 3.2.2.4). Catalysed by AMP nucleosidase: GF111_21935; pyrimidine/purine-5'-nucleotide nucleosidase: ppnN (GF111_17910).
* Adenosine <=> Adenine. Adenosine + Orthophosphate <=> Adenine + alpha-D-Ribose 1-phosphate (R01561, EC 2.4.2.1). Catalysed by purine-nucleoside phosphorylase: xapA; purine-nucleoside phosphorylase: deoD; purine-nucleoside/S-methyl-5'-thioadenosine phosphorylase / adenosine deaminase: pgeF; purine/pyrimidine-nucleoside phosphorylase: ppnP.
* AMP <=> Adenine. AMP + Diphosphate <=> Adenine + 5-Phospho-alpha-D-ribose 1-diphosphate (R00190, EC 2.4.2.7). Catalysed by adenine phosphoribosyltransferase: apt (GF111_07545).
* ATP <=> AMP. ATP + H2O <=> AMP + Diphosphate (R00087, EC 3.6.1.9). Catalysed by nucleoside triphosphate diphosphatase: mazG.
* ATP <=> 3',5'-Cyclic AMP. ATP <=> 3',5'-Cyclic AMP + Diphosphate (R00089, EC 4.6.1.1). Catalysed by adenylate cyclase, class 1: GF111_12065.
* 3',5'-Cyclic AMP <=> AMP. 3',5'-Cyclic AMP + H2O <=> AMP (R00191, EC 3.1.4.17, 3.1.4.53). Catalysed by 3',5'-cyclic-nucleotide phosphodiesterase: GF111_06440; 3',5'-cyclic-AMP phosphodiesterase: cpdA (GF111_16270), GF111_21005.
* dATP <=> dADP. dATP + Pyruvate <=> dADP + Phosphoenolpyruvate (R01138, EC 2.7.1.40). Catalysed by pyruvate kinase: pykF, pyk.
* dADP <=> dAMP. ATP + dAMP <=> ADP + dADP (R01547, EC 2.7.4.3). Catalysed by adenylate kinase: adk.
* dAMP <=> Deoxyadenosine. dAMP + H2O <=> Deoxyadenosine + Orthophosphate (R02088, EC 3.1.3.5, 3.1.3.89). Catalysed by 5'-nucleotidase: GF111_06575; 5'/3'-nucleotidase: surE; 5'-deoxynucleotidase: yfbR; 5'-nucleotidase / UDP-sugar diphosphatase: ushA.
* Deoxyadenosine <=> Deoxyinosine. Deoxyadenosine + H2O <=> Deoxyinosine + Ammonia (R02556, EC 3.5.4.4). Catalysed by adenosine deaminase: add.
* Deoxyadenosine <=> Adenine. Deoxyadenosine + Orthophosphate <=> Adenine + 2-Deoxy-D-ribose 1-phosphate (R02557, EC 2.4.2.1). Catalysed by purine-nucleoside phosphorylase: xapA; purine-nucleoside phosphorylase: deoD.
* ATP <=> dATP. ATP + Formate <=> dATP + CO2 + H2O (R11634, EC 1.1.98.6). Catalysed by ribonucleoside-triphosphate reductase (formate): nrdD.
* Methanesulfonic acid <=> Sulfite. Methanesulfonic acid + Reduced FMN + Oxygen <=> FMN + Sulfite + H2O + Formaldehyde (R10206, EC 1.14.14.34, 1.14.14.5). Catalysed by FMN reductase: ssuE (GF111_03720); alkanesulfonate monooxygenase: ssuD (GF111_03730).
* L-Methionine <=> L-Methionine S-oxide. L-Methionine + Thioredoxin disulfide + H2O <=> L-Methionine S-oxide + Thioredoxin (R02025, EC 1.8.4.14). Catalysed by L-methionine (R)-S-oxide reductase: GF111_01795.
* Cob(I)yrinate a,c diamide <=> Adenosyl cobyrinate a,c diamide. Cob(I)yrinate a,c diamide + ATP <=> Adenosyl cobyrinate a,c diamide + Triphosphate (R05220, EC 2.5.1.17). Catalysed by cob(I)alamin adenosyltransferase: cobO.
* 1-(5'-Phosphoribosyl)-5-amino-4-imidazolecarboxamide <=> 5-Amino-4-imidazolecarboxyamide. 1-(5'-Phosphoribosyl)-5-amino-4-imidazolecarboxamide + Diphosphate <=> 5-Amino-4-imidazolecarboxyamide + 5-Phospho-alpha-D-ribose 1-diphosphate (R04378, EC 2.4.2.7). Catalysed by adenine phosphoribosyltransferase: apt.
* IMP <=> Inosine. ATP + Inosine <=> ADP + IMP (R01131, EC 2.7.1.73). Catalysed by inosine kinase: GF111_07495.
* Inosine <=> Hypoxanthine. Inosine + H2O <=> Hypoxanthine + D-Ribose (R01770, EC 3.2.2.2). Catalysed by inosine/uridine nucleosidase: GF111_15615.
* Hypoxanthine <=> Deoxyinosine. Deoxyinosine + Orthophosphate <=> Hypoxanthine + 2-Deoxy-D-ribose 1-phosphate (R02748, EC 2.4.2.1). Catalysed by purine-nucleoside phosphorylase: xapA; purine-nucleoside phosphorylase: deoD.
* IMP <=> Hypoxanthine. IMP + Diphosphate <=> Hypoxanthine + 5-Phospho-alpha-D-ribose 1-diphosphate (R01132, EC 2.4.2.8). Catalysed by hypoxanthine phosphoribosyltransferase: hpt.
* IMP <=> GMP. IMP + Ammonia + NADP+ <=> GMP + NADPH + H+ (R01134, EC 1.7.1.7). Catalysed by GMP reductase: GF111_09195.
* Dimethylallyl diphosphate <=> tRNA containing 6-isopentenyladenosine. Dimethylallyl diphosphate + tRNA adenine <=> Diphosphate + tRNA containing 6-isopentenyladenosine (R01122, EC 2.5.1.75). Catalysed by tRNA dimethylallyltransferase: miaA (GF111_11140).
* 3-Methyl-2-oxobutanoic acid <=> L-Valine. L-Valine + Pyruvate <=> 3-Methyl-2-oxobutanoic acid + L-Alanine (R01215, EC 2.6.1.66). Catalysed by valine--pyruvate aminotransferase: GF111_12765; alanine-synthesizing transaminase: GF111_20620.
* 2-Oxobutanoate <=> Propanoyl-CoA. 2-Oxobutanoate + CoA <=> Propanoyl-CoA + Formate (R06987, EC 2.3.1.54). Catalysed by formate C-acetyltransferase: pflB.
* D-Fructose <=> D-Fructose 6-phosphate. ATP + D-Fructose <=> ADP + D-Fructose 6-phosphate (R00760, EC 2.7.1.4). Catalysed by fructokinase: mak (GF111_08085), GF111_16420.
* D-Fructose 1-phosphate <=> Glycerone phosphate. D-Fructose 1-phosphate <=> Glycerone phosphate + D-Glyceraldehyde (R02568, EC 4.1.2.13). Catalysed by fructose-bisphosphate aldolase, class II: fbaA; fructose-bisphosphate aldolase, class I: fbaB.
* D-Fructose 1-phosphate <=> D-Fructose 1,6-bisphosphate. ATP + D-Fructose 1-phosphate <=> ADP + D-Fructose 1,6-bisphosphate (R13203, EC 2.7.1.56). Catalysed by 1-phosphofructokinase: fruK (GF111_21315).
* D-Mannose <=> D-Mannose 6-phosphate. Protein N(pi)-phospho-L-histidine + D-Mannose <=> Protein histidine + D-Mannose 6-phosphate (R02630, EC 2.7.1.191). Catalysed by mannose PTS system EIIAB component: manX (GF111_24115); mannose PTS system EIID component: GF111_24105.
* D-Fructose <=> D-Fructose 1-phosphate. Protein N(pi)-phospho-L-histidine + D-Fructose <=> Protein histidine + D-Fructose 1-phosphate (R03232, EC 2.7.1.202). Catalysed by fructose PTS system EIIBC or EIIC component: fruA (GF111_21320).
* alpha-D-Glucose <=> beta-D-Glucose (R01602, EC 5.1.3.3). Catalysed by aldose 1-epimerase: galM.
* beta-D-Glucose <=> beta-D-Glucose 6-phosphate. ATP + beta-D-Glucose <=> ADP + beta-D-Glucose 6-phosphate (R01600, EC 2.7.1.2). Catalysed by glucokinase: glk.
* alpha-D-Glucose 6-phosphate <=> alpha-D-Glucose. Protein N(pi)-phospho-L-histidine + D-Glucose <=> Protein histidine + alpha-D-Glucose 6-phosphate (R02738, EC 2.7.1.199). Catalysed by sugar PTS system EIIA component: crr (GF111_19810); glucose PTS system EIICB or EIICBA component: ptsG (GF111_02905); maltose/glucose PTS system EIICB component: malX (GF111_00990), GF111_04050.
* CTP <=> CMP. CTP + H2O <=> CMP + Diphosphate (R00515, EC 3.6.1.65, 3.6.1.9). Catalysed by nucleoside triphosphate diphosphatase: mazG; (d)CTP diphosphatase: GF111_24630.
* CMP <=> Cytosine. CMP + H2O <=> Cytosine + D-Ribose 5-phosphate (R00510, EC 3.2.2.10). Catalysed by pyrimidine/purine-5'-nucleotide nucleosidase: ppnN.
* CMP <=> Cytidine. CMP + H2O <=> Cytidine + Orthophosphate (R00511, EC 3.1.3.5). Catalysed by 5'-nucleotidase: GF111_06575; 5'/3'-nucleotidase: surE; 5'-nucleotidase / UDP-sugar diphosphatase: ushA.
* Cytidine <=> Uridine. Cytidine + H2O <=> Uridine + Ammonia (R01878, EC 3.5.4.5). Catalysed by cytidine deaminase: cdd (GF111_04745).
* Uridine <=> Uracil. Uridine + H2O <=> Uracil + D-Ribose (R01080, EC 3.2.2.3). Catalysed by pyrimidine-specific ribonucleoside hydrolase: rihA (GF111_06680); inosine/uridine nucleosidase: GF111_15615.
* Uracil <=> Cytosine. Cytosine + H2O <=> Uracil + Ammonia (R00974, EC 3.5.4.1). Catalysed by cytosine/creatinine deaminase: GF111_14520.
* Cytidine <=> Cytosine. Cytidine + H2O <=> Cytosine + D-Ribose (R02137, EC 3.2.2.8). Catalysed by pyrimidine-specific ribonucleoside hydrolase: rihA.
* Cytidine <=> Cytosine. Cytidine + Orthophosphate <=> Cytosine + alpha-D-Ribose 1-phosphate (R02296, EC 2.4.2.2). Catalysed by purine/pyrimidine-nucleoside phosphorylase: ppnP.
* CMP <=> Cytidine. ATP + Cytidine <=> ADP + CMP (R00513, EC 2.7.1.48). Catalysed by uridine kinase: udk (GF111_04705).
* CMP <=> Cytidine. UTP + Cytidine <=> UDP + CMP (R00516). Catalysed by uridine kinase: udk.
* CMP <=> Cytidine. GTP + Cytidine <=> GDP + CMP (R00517, EC 2.7.1.48). Catalysed by uridine kinase: udk.
* CMP <=> Cytidine. dATP + Cytidine <=> dADP + CMP (R01548). Catalysed by uridine kinase: udk.
* CMP <=> Cytidine. dGTP + Cytidine <=> dGDP + CMP (R02091). Catalysed by uridine kinase: udk.
* CMP <=> Cytidine. dCTP + Cytidine <=> dCDP + CMP (R02371). Catalysed by uridine kinase: udk.
* CMP <=> Cytidine. dUTP + Cytidine <=> dUDP + CMP (R02372). Catalysed by uridine kinase: udk.
* CDP <=> CMP. ATP + CMP <=> ADP + CDP (R00512, EC 2.7.4.25). Catalysed by CMP/dCMP kinase: cmk (GF111_03875).
* dCTP <=> dCMP. dCTP + H2O <=> dCMP + Diphosphate (R01668, EC 3.6.1.65). Catalysed by (d)CTP diphosphatase: GF111_24630.
* dCTP <=> dUTP. dCTP + H2O <=> dUTP + Ammonia (R02325, EC 3.5.4.13). Catalysed by dCTP deaminase: dcd (GF111_04700).
* dUDP <=> dUMP. ATP + dUMP <=> ADP + dUDP (R02098, EC 2.7.4.9). Catalysed by dTMP kinase: tmk.
* dUTP <=> UTP. UTP + Formate <=> dUTP + CO2 + H2O (R11635, EC 1.1.98.6). Catalysed by ribonucleoside-triphosphate reductase (formate): nrdD.
* CTP <=> dCTP. CTP + Formate <=> dCTP + CO2 + H2O (R11636, EC 1.1.98.6). Catalysed by ribonucleoside-triphosphate reductase (formate): nrdD.
* L-Serine <=> D-Serine (R00589, EC 5.1.1.10). Catalysed by amino-acid racemase: GF111_20020.
* D-Serine <=> Pyruvate. D-Serine <=> Pyruvate + Ammonia (R00221, EC 4.3.1.18). Catalysed by D-serine dehydratase: GF111_26090.
* L-Serine <=> Dehydroalanine. L-Serine <=> Dehydroalanine + H2O (R00590, EC 4.3.1.17). Catalysed by L-serine dehydratase: GF111_04310, sdaA.
* L-Serine <=> L-Cysteine. L-Serine + Hydrogen sulfide <=> L-Cysteine + H2O (R00891, EC 4.2.1.22). Catalysed by cystathionine beta-synthase: GF111_03075, GF111_04380.
* L-Serine <=> 5,10-Methylenetetrahydromethanopterin. L-Serine + 5,6,7,8-Tetrahydromethanopterin <=> 5,10-Methylenetetrahydromethanopterin + Glycine + H2O (R09099, EC 2.1.2.1). Catalysed by glycine hydroxymethyltransferase: GF111_18945.
* D-Glycerate <=> 2-Hydroxy-3-oxopropanoate. D-Glycerate + NAD+ <=> 2-Hydroxy-3-oxopropanoate + NADH + H+ (R01745, EC 1.1.1.60). Catalysed by 2-hydroxy-3-oxopropionate reductase: glxR (GF111_07415).
* D-Glycerate <=> 2-Hydroxy-3-oxopropanoate. D-Glycerate + NADP+ <=> 2-Hydroxy-3-oxopropanoate + NADPH + H+ (R01747, EC 1.1.1.60). Catalysed by 2-hydroxy-3-oxopropionate reductase: glxR.
* Chitin <=> N-Acetyl-D-glucosamine. Chitin + H2O <=> N-Acetyl-D-glucosamine + Chitin (R01206, EC 3.2.1.14). Catalysed by chitinase: GF111_06580, GF111_12300, GF111_19665, GF111_24580.
* Chitin <=> Chitobiose. Chitin + H2O <=> Chitobiose + Chitin (R02334, EC 3.2.1.14). Catalysed by chitinase: GF111_06580, GF111_12300, GF111_19665, GF111_24580.
* Chitobiose <=> N-Acetyl-D-glucosamine. Chitobiose + H2O <=> 2 N-Acetyl-D-glucosamine (R00022, EC 3.2.1.52). Catalysed by beta-N-acetylhexosaminidase: GF111_00910, nagZ (GF111_02835); hexosaminidase: GF111_06530, GF111_10570.
* Uroporphyrinogen I <=> Coproporphyrinogen I. Uroporphyrinogen I <=> Coproporphyrinogen I + 4 CO2 (R04972, EC 4.1.1.37). Catalysed by uroporphyrinogen decarboxylase: hemE.
* Heme <=> Heme O. Heme + H2O + trans,trans-Farnesyl diphosphate <=> Heme O + Diphosphate (R07411, EC 2.5.1.141). Catalysed by heme o synthase: cyoE (GF111_07885).
* Hydroxyproline <=> L-1-Pyrroline-3-hydroxy-5-carboxylate. Hydroxyproline + NAD+ <=> L-1-Pyrroline-3-hydroxy-5-carboxylate + NADH + H+ (R03291, EC 1.5.1.2). Catalysed by pyrroline-5-carboxylate reductase: proC.
* Hydroxyproline <=> L-1-Pyrroline-3-hydroxy-5-carboxylate. Hydroxyproline + NADP+ <=> L-1-Pyrroline-3-hydroxy-5-carboxylate + NADPH + H+ (R03293, EC 1.5.1.2). Catalysed by pyrroline-5-carboxylate reductase: proC.
* alpha-D-Ribose 1-phosphate <=> D-Ribose 5-phosphate (R01057, EC 5.4.2.2, 5.4.2.7). Catalysed by phosphoglucomutase: pgm; phosphopentomutase: deoB (GF111_09755), GF111_14165.
* UMP <=> UTP. UTP + H2O <=> UMP + Diphosphate (R00662, EC 3.6.1.9). Catalysed by nucleoside triphosphate diphosphatase: mazG.
* UMP <=> Uridine. UMP + H2O <=> Uridine + Orthophosphate (R00963, EC 3.1.3.5). Catalysed by 5'-nucleotidase: GF111_06575; 5'/3'-nucleotidase: surE; 5'-nucleotidase / UDP-sugar diphosphatase: ushA.
* UMP <=> Uracil. UMP + Diphosphate <=> Uracil + 5-Phospho-alpha-D-ribose 1-diphosphate (R00966, EC 2.4.2.9). Catalysed by uracil phosphoribosyltransferase: upp (GF111_19440).
* UMP <=> Uridine. UTP + Uridine <=> UDP + UMP (R00967). Catalysed by uridine kinase: udk.
* UMP <=> Uridine. GTP + Uridine <=> GDP + UMP (R00968, EC 2.7.1.48). Catalysed by uridine kinase: udk.
* UMP <=> Uridine. ITP + Uridine <=> IDP + UMP (R00970). Catalysed by uridine kinase: udk.
* UMP <=> Uridine. dGTP + Uridine <=> dGDP + UMP (R01880). Catalysed by uridine kinase: udk.
* UMP <=> Uridine. dTTP + Uridine <=> dTDP + UMP (R02097). Catalysed by uridine kinase: udk.
* UMP <=> Uridine. dCTP + Uridine <=> dCDP + UMP (R02327). Catalysed by uridine kinase: udk.
* UMP <=> Uridine. dUTP + Uridine <=> dUDP + UMP (R02332). Catalysed by uridine kinase: udk.
* UMP <=> Uracil. UMP + H2O <=> Uracil + D-Ribose 5-phosphate (R12955, EC 3.2.2.10). Catalysed by pyrimidine/purine-5'-nucleotide nucleosidase: ppnN.
* Riboflavin <=> FMN. FMN + H2O <=> Riboflavin + Orthophosphate (R00548, EC 3.1.3.102, 3.1.3.2). Catalysed by acid phosphatase (class A): GF111_08295, GF111_14145, GF111_15905; FMN hydrolase / 5-amino-6-(5-phospho-D-ribitylamino)uracil phosphatase: yigB.
* Thiamin diphosphate <=> Thiamin monophosphate. Thiamin diphosphate + H2O <=> Thiamin monophosphate + Orthophosphate (R00615, EC 3.6.1.-). Catalysed by ribosome biogenesis GTPase / thiamine phosphate phosphatase: rsgA.
* Thiamin diphosphate <=> Thiamin triphosphate. Thiamin diphosphate + ADP <=> Thiamin triphosphate + AMP (R11319, EC 2.7.4.3). Catalysed by adenylate kinase: adk.
* 1-Phosphatidyl-D-myo-inositol <=> Inositol 1-phosphate. 1-Phosphatidyl-D-myo-inositol + H2O <=> Inositol 1-phosphate + 1,2-Diacyl-sn-glycerol (R03332, EC 3.1.4.3). Catalysed by phospholipase C: GF111_16425.
* Inositol 1-phosphate <=> myo-Inositol. Inositol 1-phosphate + H2O <=> myo-Inositol + Orthophosphate (R01185, EC 3.1.3.25). Catalysed by myo-inositol-1(or 4)-monophosphatase: suhB, GF111_26030.
* myo-Inositol <=> 2,4,6/3,5-Pentahydroxycyclohexanone. myo-Inositol + NAD+ <=> 2,4,6/3,5-Pentahydroxycyclohexanone + NADH + H+ (R01183, EC 1.1.1.18). Catalysed by myo-inositol 2-dehydrogenase / D-chiro-inositol 1-dehydrogenase: GF111_14110.
* 2,4,6/3,5-Pentahydroxycyclohexanone <=> 3D-3,5/4-Trihydroxycyclohexane-1,2-dione. 2,4,6/3,5-Pentahydroxycyclohexanone <=> 3D-3,5/4-Trihydroxycyclohexane-1,2-dione + H2O (R02782, EC 4.2.1.44). Catalysed by inosose dehydratase: iolE (GF111_14120).
* 3D-3,5/4-Trihydroxycyclohexane-1,2-dione <=> 5-Deoxy-D-glucuronate. 3D-3,5/4-Trihydroxycyclohexane-1,2-dione + H2O <=> 5-Deoxy-D-glucuronate (R08603, EC 3.7.1.22). Catalysed by 3D-(3,5/4)-trihydroxycyclohexane-1,2-dione acylhydrolase (decyclizing): iolD (GF111_14105).
* 5-Deoxy-D-glucuronate <=> 2-Deoxy-5-keto-D-gluconic acid (R08503, EC 5.3.1.30). Catalysed by 5-deoxy-glucuronate isomerase: iolB (GF111_14080).
* Menaquinone <=> Menaquinol. Menaquinone + H+ + NADH <=> Menaquinol + NAD+ (R02964, EC 1.6.5.2). Catalysed by NAD(P)H dehydrogenase (quinone): GF111_08315, GF111_26240; NAD(P)H dehydrogenase (quinone): wrbA (GF111_03500), GF111_07110.
* 2-Polyprenyl-6-methoxyphenol <=> 2-Polyprenyl-6-methoxy-1,4-benzoquinone. 2-Polyprenyl-6-methoxyphenol + Oxygen <=> 2-Polyprenyl-6-methoxy-1,4-benzoquinone + H2O (R08773, EC 1.14.13.-). Catalysed by 2-octaprenyl-6-methoxyphenol hydroxylase: ubiH.
* 2-Polyprenyl-6-methoxy-1,4-benzoquinone <=> 2-Polyprenyl-3-methyl-6-methoxy-1,4-benzoquinone. 2-Polyprenyl-6-methoxy-1,4-benzoquinone + S-Adenosyl-L-methionine <=> 2-Polyprenyl-3-methyl-6-methoxy-1,4-benzoquinone + S-Adenosyl-L-homocysteine (R08774). Catalysed by demethylmenaquinone methyltransferase / 2-methoxy-6-polyprenyl-1,4-benzoquinol methylase: ubiE.
* 2-Polyprenyl-3-methyl-6-methoxy-1,4-benzoquinone <=> 2-Polyprenyl-3-methyl-5-hydroxy-6-methoxy-1,4-benzoquinone. 2-Polyprenyl-3-methyl-6-methoxy-1,4-benzoquinone + Reduced acceptor + Oxygen <=> 2-Polyprenyl-3-methyl-5-hydroxy-6-methoxy-1,4-benzoquinone + Acceptor + H2O (R08775, EC 1.14.13.-). Catalysed by 3-demethoxyubiquinol 3-hydroxylase: ubiF.
* Links Ubiquinol and Ubiquinone. 2 Ubiquinol + Oxygen + 4 H+ <=> 2 Ubiquinone + 2 H2O + 4 H+ (R11325, EC 7.1.1.7). Catalysed by cytochrome bd ubiquinol oxidase subunit I: cydA (GF111_06340), GF111_23895; cytochrome bd ubiquinol oxidase subunit II: cydB (GF111_06335), cydB (GF111_23890).
* Links Ubiquinol and Ubiquinone. 2 Ubiquinol + Oxygen + 8 H+ <=> 2 Ubiquinone + 2 H2O + 8 H+ (R11335, EC 7.1.1.3). Catalysed by cytochrome o ubiquinol oxidase subunit II: cyoA (GF111_07865); cytochrome o ubiquinol oxidase subunit I: cyoB (GF111_07870).
* L-Homocysteine <=> L-Methionine. S-Methyl-L-methionine + L-Homocysteine <=> 2 L-Methionine (R11063, EC 2.1.1.10). Catalysed by homocysteine S-methyltransferase: mmuM (GF111_19705).
* meso-2,6-Diaminoheptanedioate <=> UDP-N-acetylmuramoyl-L-alanyl-gamma-D-glutamyl-meso-2,6-diaminopimelate. ATP + UDP-N-acetylmuramoyl-L-alanyl-D-glutamate + meso-2,6-Diaminoheptanedioate <=> ADP + Orthophosphate + UDP-N-acetylmuramoyl-L-alanyl-gamma-D-glutamyl-meso-2,6-diaminopimelate (R02788, EC 6.3.2.13). Catalysed by UDP-N-acetylmuramoyl-L-alanyl-D-glutamate--2,6-diaminopimelate ligase: murE (GF111_09290).
* UDP-N-acetylmuramoyl-L-alanyl-gamma-D-glutamyl-meso-2,6-diaminopimelate <=> UDP-N-acetylmuramoyl-L-alanyl-D-glutamyl-6-carboxy-L-lysyl-D-alanyl-D-alanine. ATP + UDP-N-acetylmuramoyl-L-alanyl-gamma-D-glutamyl-meso-2,6-diaminopimelate + D-Alanyl-D-alanine <=> ADP + Orthophosphate + UDP-N-acetylmuramoyl-L-alanyl-D-glutamyl-6-carboxy-L-lysyl-D-alanyl-D-alanine (R04617, EC 6.3.2.10). Catalysed by UDP-N-acetylmuramoyl-tripeptide--D-alanyl-D-alanine ligase: murF (GF111_09285).
* UDP-N-acetylmuramoyl-L-alanyl-D-glutamyl-6-carboxy-L-lysyl-D-alanyl-D-alanine <=> Undecaprenyl-diphospho-N-acetylmuramoyl-L-alanyl-D-glutamyl-meso-2,6-diaminopimeloyl-D-alanyl-D-alanine. UDP-N-acetylmuramoyl-L-alanyl-D-glutamyl-6-carboxy-L-lysyl-D-alanyl-D-alanine + di-trans,poly-cis-Undecaprenyl phosphate <=> UMP + Undecaprenyl-diphospho-N-acetylmuramoyl-L-alanyl-D-glutamyl-meso-2,6-diaminopimeloyl-D-alanyl-D-alanine (R05630, EC 2.7.8.13). Catalysed by phospho-N-acetylmuramoyl-pentapeptide-transferase: mraY (GF111_09280).
* Undecaprenyl-diphospho-N-acetylmuramoyl-L-alanyl-D-glutamyl-meso-2,6-diaminopimeloyl-D-alanyl-D-alanine <=> Undecaprenyl-diphospho-N-acetylmuramoyl-(N-acetylglucosamine)-L-alanyl-D-glutamyl-meso-2,6-diaminopimeloyl-D-alanyl-D-alanine. Undecaprenyl-diphospho-N-acetylmuramoyl-L-alanyl-D-glutamyl-meso-2,6-diaminopimeloyl-D-alanyl-D-alanine + UDP-N-acetyl-alpha-D-glucosamine <=> Undecaprenyl-diphospho-N-acetylmuramoyl-(N-acetylglucosamine)-L-alanyl-D-glutamyl-meso-2,6-diaminopimeloyl-D-alanyl-D-alanine + UDP (R05032, EC 2.4.1.227). Catalysed by UDP-N-acetylglucosamine--N-acetylmuramyl-(pentapeptide) pyrophosphoryl-undecaprenol N-acetylglucosamine transferase: murG (GF111_09265).
* UDP-glucose <=> D-Glucose 1-phosphate. UDP-glucose + H2O <=> UMP + D-Glucose 1-phosphate (R00287, EC 3.6.1.9). Catalysed by nucleoside triphosphate diphosphatase: mazG.
* Sucrose <=> D-Glucose + D-Fructose. Sucrose + H2O <=> D-Fructose + D-Glucose (R00801, EC 3.2.1.20, 3.2.1.26). Catalysed by alpha-glucosidase: malZ (GF111_08020), GF111_19105; beta-fructofuranosidase: GF111_01920, GF111_16405.
* UDP-glucose <=> alpha,alpha'-Trehalose 6-phosphate. UDP-glucose + alpha-D-Glucose 6-phosphate <=> UDP + alpha,alpha'-Trehalose 6-phosphate (R02737, EC 2.4.1.15). Catalysed by trehalose 6-phosphate synthase: GF111_10210.
* alpha,alpha'-Trehalose 6-phosphate <=> D-Glucose. H2O + alpha,alpha'-Trehalose 6-phosphate <=> D-Glucose + D-Glucose 6-phosphate (R00837, EC 3.2.1.93). Catalysed by trehalose-6-phosphate hydrolase: treC (GF111_10590).
* UDP-glucose <=> Cellulose. UDP-glucose + Cellulose <=> UDP + Cellulose (R02889, EC 2.4.1.12). Catalysed by cellulose synthase (UDP-forming): bcsA (GF111_12245).
* Cellobiose <=> D-Glucose. Cellobiose + H2O <=> 2 D-Glucose (R00306, EC 3.2.1.21). Catalysed by beta-glucosidase: bglX.
* Cellodextrin <=> Cellobiose. Cellodextrin + (n-2) H2O <=> (n-2) D-Glucose + Cellobiose (R02887, EC 3.2.1.21). Catalysed by beta-glucosidase: bglX.
* beta-D-Glucoside <=> D-Glucose. beta-D-Glucoside + H2O <=> D-Glucose + ROH (R03527, EC 3.2.1.21). Catalysed by beta-glucosidase: bglX.
* 3-Dehydro-L-gulonate <=> 3-Dehydro-L-gulonate 6-phosphate. 3-Dehydro-L-gulonate + ATP <=> 3-Dehydro-L-gulonate 6-phosphate + ADP (R07127, EC 2.7.1.53). Catalysed by L-xylulokinase: GF111_21485.
* L-Xylulose <=> L-Xylulose 5-phosphate. ATP + L-Xylulose <=> ADP + L-Xylulose 5-phosphate (R01901, EC 2.7.1.53). Catalysed by L-xylulokinase: GF111_21485.
* O-Succinyl-L-homoserine <=> 2-Oxobutanoate. O-Succinyl-L-homoserine + H2O <=> 2-Oxobutanoate + Succinate + Ammonia (R00999, EC 2.5.1.48). Catalysed by cystathionine gamma-synthase: metB.
* O-Succinyl-L-homoserine <=> L-Homocysteine. O-Succinyl-L-homoserine + Hydrogen sulfide <=> L-Homocysteine + Succinate (R01288, EC 2.5.1.48). Catalysed by cystathionine gamma-synthase: metB.
* Indolepyruvate <=> Indole-3-acetaldehyde. Indolepyruvate <=> Indole-3-acetaldehyde + CO2 (R01974, EC 4.1.1.74). Catalysed by indolepyruvate decarboxylase: GF111_20005.
* L-Tryptophan <=> (Indol-3-yl)acetamide. L-Tryptophan + Oxygen <=> (Indol-3-yl)acetamide + CO2 + H2O (R00679, EC 1.13.12.3). Catalysed by tryptophan 2-monooxygenase: GF111_07720.
* Phenylacetyl-CoA <=> Phenylacetic acid. Phenylacetyl-CoA + H2O <=> Phenylacetic acid + CoA (R09840, EC 3.1.2.-). Catalysed by acyl-CoA thioesterase: paaI (GF111_22475).
* 3,4-Dihydroxyphenylacetaldehyde <=> 3,4-Dihydroxyphenylacetate. 3,4-Dihydroxyphenylacetaldehyde + NAD+ + H2O <=> 3,4-Dihydroxyphenylacetate + NADH + H+ (R03300, EC 1.2.1.39). Catalysed by phenylacetaldehyde dehydrogenase: GF111_08285.
* 3-Hydroxyanthranilate <=> Cinnavalininate. 2 3-Hydroxyanthranilate + 4 Oxygen <=> Cinnavalininate + 2 Superoxide + 2 Hydrogen peroxide + 2 H+ (R02670, EC 1.11.1.21, 1.11.1.6). Catalysed by catalase: katA (GF111_20755); catalase-peroxidase: katG.
* Nicotinate D-ribonucleotide <=> Nicotinate. Nicotinate D-ribonucleotide + Diphosphate + ADP + Orthophosphate <=> Nicotinate + 5-Phospho-alpha-D-ribose 1-diphosphate + ATP + H2O + H+ (R01724, EC 6.3.4.21). Catalysed by nicotinate phosphoribosyltransferase: pncB (GF111_03755).
* Nicotinate <=> Nicotinamide. Nicotinamide + H2O <=> Nicotinate + Ammonia (R01268, EC 3.5.1.19). Catalysed by nicotinamidase/pyrazinamidase: pncA (GF111_24585).
* Nicotinate D-ribonucleotide <=> Deamino-NAD+. Deamino-NAD+ + H2O <=> AMP + Nicotinate D-ribonucleotide (R03004, EC 3.6.1.22, 3.6.1.9). Catalysed by NAD+ diphosphatase: nudC (GF111_11480); nucleoside triphosphate diphosphatase: mazG.

The pathway described above: Metabolic pathways - Serratia sp. HRI
KEGG pathway serh01100
